98672.5 (emmamglass/ProbioticsAndWomensHealth): Biosynthesis of ansamycins
Organism: Arthrobacter luteolus
3 reactions and 4 genes.
The model file names no subsystems; reactions are grouped by the subsystem or pathway that their identifiers have in BiGG, VMH, KEGG or MetaCyc, so a group may be only a fragment of its pathway.
Gene identifiers with a prefix, such as krs:EQG70_02440, appear to be sequence matches in KEGG and can belong to other species.

1. rxn04442 (rxn04442_c), EC 5.3.1.-
   Kanosamine 6-phosphate <=> Aminofructose 6-phosphate  (cytosol)
   Genes: krs:EQG70_02440

2. 1-deoxy-1-imino-D-erythrose 4-phosphate synthase (rxn38499_c), EC 2.2.1.1
   ribose-5-phosphate + Aminofructose 6-phosphate <=> Iminoerythrose 4-phosphate + Sedoheptulose7-phosphate  (cytosol)
   Genes: ach:Achl_1838 or apv:Apar_0129

3. R09854 (rxn16695_c)
   Isobutyryl-CoA + N-desmethyl-4,5-desepoxy-maytansinol <=> N-demethyl--4,5-desepoxy-ansamitocin P-3 + CoA  (cytosol)
   Genes: ami:Amir_3191

Genes: krs:EQG70_02440, ach:Achl_1838, apv:Apar_0129, ami:Amir_3191